2-Oxocarboxylic acid metabolism - Paenibacillus sp. FSL R5-0912
KEGG pathway paeq01210
Organism: Paenibacillus sp. FSL R5-0912 (Prokaryotes > Bacteria > Bacilli > Paenibacillus)
Derived from the reference map by orthology, which does not show that the pathway is active here.
Class: Pathway map

2-Oxocarboxylic acids, also called 2-oxo acids and alpha-keto acids, are the most elementary set of metabolites that includes pyruvate (2-oxopropanoate), 2-oxobutanoate, oxaloacetate (2-oxosuccinate) and 2-oxoglutarate. This diagram illustrates the architecture of chain extension and modification reaction modules for 2-oxocarboxylic acids. The chain extension module RM001 is a tricarboxylic pathway where acetyl-CoA derived carbon is used to extend the chain length by one. The chain modification modules RM002 (including RM032) and RM033, together with a reductive amination step (RC00006 or RC00036), generate basic and branched-chain amino acids, respectively. The modification module RM030 is used in the biosynthesis of glucosinolates, a class of plant secondary metabolites, for conversion to oxime followed by addition of thio-glucose moiety. Furthermore, the chain extension from 2-oxoadipate to 2-oxosuberate is followed by coenzyme B biosynthesis in methonogenic archaea.

Valine/isoleucine biosynthesis, pyruvate => valine / 2-oxobutanoate => isoleucine (module M00019, complete in this genome):
Step 1: Pyruvate => (S)-2-Acetolactate. (S)-2-Acetolactate + CO2 <=> 2 Pyruvate (R00226, EC 2.2.1.6). Catalysed by acetolactate synthase I/II/III large subunit: R50912_07005, R50912_08000, R50912_22095; acetolactate synthase I/III small subunit: R50912_07010.
Step 2: (S)-2-Acetolactate <=> 3-Hydroxy-3-methyl-2-oxobutanoic acid (R05071, EC 1.1.1.86). Catalysed by ketol-acid reductoisomerase: R50912_07015.
Step 3: 3-Hydroxy-3-methyl-2-oxobutanoic acid => (R)-2,3-Dihydroxy-3-methylbutanoate. (R)-2,3-Dihydroxy-3-methylbutanoate + NADP+ <=> 3-Hydroxy-3-methyl-2-oxobutanoic acid + NADPH + H+ (R04440, EC 1.1.1.86). Catalysed by ketol-acid reductoisomerase: R50912_07015.
- Alternative to steps 2-3: (S)-2-Acetolactate => (R)-2,3-Dihydroxy-3-methylbutanoate. (R)-2,3-Dihydroxy-3-methylbutanoate + NADP+ <=> (S)-2-Acetolactate + NADPH + H+ (R04439, EC 1.1.1.86). Catalysed by ketol-acid reductoisomerase: R50912_07015.
Step 4: (R)-2,3-Dihydroxy-3-methylbutanoate => 3-Methyl-2-oxobutanoic acid. (R)-2,3-Dihydroxy-3-methylbutanoate <=> 3-Methyl-2-oxobutanoic acid + H2O (R04441, EC 4.2.1.9). Catalysed by dihydroxy-acid dehydratase: R50912_09180.
Step 5: 3-Methyl-2-oxobutanoic acid <=> L-Valine. L-Valine + 2-Oxoglutarate <=> 3-Methyl-2-oxobutanoic acid + L-Glutamate (R01214, EC 2.6.1.42). Catalysed by branched-chain amino acid aminotransferase: R50912_26850.
Step 6: New starting compound: 2-Oxobutanoate => (S)-2-Aceto-2-hydroxybutanoate. Pyruvate + 2-Oxobutanoate <=> (S)-2-Aceto-2-hydroxybutanoate + CO2 (R08648, EC 2.2.1.6). Catalysed by acetolactate synthase I/II/III large subunit: R50912_07005, R50912_08000, R50912_22095; acetolactate synthase I/III small subunit: R50912_07010.
Step 7: (S)-2-Aceto-2-hydroxybutanoate <=> (R)-3-Hydroxy-3-methyl-2-oxopentanoate (R05069, EC 1.1.1.86). Catalysed by ketol-acid reductoisomerase: R50912_07015.
Step 8: (R)-3-Hydroxy-3-methyl-2-oxopentanoate => (R)-2,3-Dihydroxy-3-methylpentanoate. (R)-2,3-Dihydroxy-3-methylpentanoate + NADP+ <=> (R)-3-Hydroxy-3-methyl-2-oxopentanoate + NADPH + H+ (R05068, EC 1.1.1.86). Catalysed by ketol-acid reductoisomerase: R50912_07015.
Step 9: (R)-2,3-Dihydroxy-3-methylpentanoate => (S)-3-Methyl-2-oxopentanoic acid. (R)-2,3-Dihydroxy-3-methylpentanoate <=> (S)-3-Methyl-2-oxopentanoic acid + H2O (R05070, EC 4.2.1.9). Catalysed by dihydroxy-acid dehydratase: R50912_09180.
Step 10: (S)-3-Methyl-2-oxopentanoic acid <=> L-Isoleucine. L-Isoleucine + 2-Oxoglutarate <=> (S)-3-Methyl-2-oxopentanoic acid + L-Glutamate (R02199, EC 2.6.1.42). Catalysed by branched-chain amino acid aminotransferase: R50912_26850.

Citrate cycle, first carbon oxidation, oxaloacetate => 2-oxoglutarate (module M00010, complete in this genome):
Step 1: Oxaloacetate + Acetyl-CoA => Citrate. Citrate + CoA <=> Acetyl-CoA + H2O + Oxaloacetate (R00351, EC 2.3.3.1, 2.3.3.5). Catalysed by citrate synthase: R50912_15510; 2-methylcitrate synthase: R50912_10960.
Step 2: Citrate => Isocitrate. Citrate <=> cis-Aconitate + H2O (R01325, EC 4.2.1.3). Catalysed by aconitate hydratase A / 2-methylisocitrate dehydratase: R50912_03195. Then: Isocitrate <=> cis-Aconitate + H2O (R01900, EC 4.2.1.3). Catalysed by aconitate hydratase A / 2-methylisocitrate dehydratase: R50912_03195. Alternatively: Citrate <=> Isocitrate (R01324, EC 4.2.1.3). Catalysed by aconitate hydratase A / 2-methylisocitrate dehydratase: R50912_03195.
Step 3: Isocitrate => 2-Oxoglutarate. Isocitrate + NADP+ <=> Oxalosuccinate + NADPH + H+ (R01899, EC 1.1.1.42). Catalysed by isocitrate dehydrogenase: R50912_10965. Then: Oxalosuccinate <=> 2-Oxoglutarate + CO2 (R00268, EC 1.1.1.42). Catalysed by isocitrate dehydrogenase: R50912_10965. Alternatively: Isocitrate + NADP+ <=> 2-Oxoglutarate + CO2 + NADPH + H+ (R00267, EC 1.1.1.42). Catalysed by isocitrate dehydrogenase: R50912_10965.

Ornithine biosynthesis, glutamate => ornithine (module M00028, complete in this genome):
Step 1: L-Glutamate => N-Acetyl-L-glutamate. Acetyl-CoA + L-Glutamate <=> CoA + N-Acetyl-L-glutamate (R00259, EC 2.3.1.1). Catalysed by amino-acid N-acetyltransferase: R50912_25930; glutamate N-acetyltransferase / amino-acid N-acetyltransferase: R50912_31465; N-acetylglutamate synthase: R50912_02365.
Step 2: N-Acetyl-L-glutamate => N-Acetyl-L-glutamate 5-phosphate. ATP + N-Acetyl-L-glutamate <=> ADP + N-Acetyl-L-glutamate 5-phosphate (R02649, EC 2.7.2.8). Catalysed by acetylglutamate kinase: R50912_31460.
Step 3: N-Acetyl-L-glutamate 5-phosphate => N-Acetyl-L-glutamate 5-semialdehyde. N-Acetyl-L-glutamate 5-semialdehyde + Orthophosphate + NADP+ <=> N-Acetyl-L-glutamate 5-phosphate + NADPH + H+ (R03443, EC 1.2.1.38). Catalysed by N-acetyl-gamma-glutamyl-phosphate reductase: argC (R50912_31470).
Step 4: N-Acetyl-L-glutamate 5-semialdehyde => N-Acetylornithine. N-Acetylornithine + 2-Oxoglutarate <=> N-Acetyl-L-glutamate 5-semialdehyde + L-Glutamate (R02283, EC 2.6.1.11). Catalysed by acetylornithine/N-succinyldiaminopimelate aminotransferase: R50912_31455.
Step 5: N-Acetylornithine => L-Ornithine. N-Acetylornithine + L-Glutamate <=> L-Ornithine + N-Acetyl-L-glutamate (R02282, EC 2.3.1.35). Catalysed by glutamate N-acetyltransferase / amino-acid N-acetyltransferase: R50912_31465.

Leucine biosynthesis, 2-oxoisovalerate => 2-oxoisocaproate (module M00432, complete in this genome):
Step 1: 3-Methyl-2-oxobutanoic acid + Acetyl-CoA => alpha-Isopropylmalate. alpha-Isopropylmalate + CoA <=> Acetyl-CoA + 3-Methyl-2-oxobutanoic acid + H2O (R01213, EC 2.3.3.13). Catalysed by 2-isopropylmalate synthase: R50912_05430, R50912_07020, R50912_12430.
Step 2: alpha-Isopropylmalate => (2R,3S)-3-Isopropylmalate. alpha-Isopropylmalate <=> 2-Isopropylmaleate + H2O (R03968, EC 4.2.1.33). Catalysed by 3-isopropylmalate/(R)-2-methylmalate dehydratase large subunit: R50912_21625; 3-isopropylmalate/(R)-2-methylmalate dehydratase small subunit: R50912_21620. Then: (2R,3S)-3-Isopropylmalate <=> 2-Isopropylmaleate + H2O (R04001, EC 4.2.1.33). Catalysed by 3-isopropylmalate/(R)-2-methylmalate dehydratase large subunit: R50912_21625; 3-isopropylmalate/(R)-2-methylmalate dehydratase small subunit: R50912_21620.
Step 3: (2R,3S)-3-Isopropylmalate => 4-Methyl-2-oxopentanoate. (2R,3S)-3-Isopropylmalate + NAD+ <=> (2S)-2-Isopropyl-3-oxosuccinate + NADH + H+ (R04426, EC 1.1.1.85). Catalysed by 3-isopropylmalate dehydrogenase: R50912_07060. Then: 4-Methyl-2-oxopentanoate + CO2 <=> (2S)-2-Isopropyl-3-oxosuccinate (R01652). Non-enzymatic.

Isoleucine biosynthesis, pyruvate => 2-oxobutanoate (module M00535, partly present):
Step 1: Pyruvate => (R)-2-Methylmalate. Reaction R07399. No gene is listed for this step.
Step 2: (R)-2-Methylmalate => 2-Methylmaleate. (R)-2-Methylmalate <=> 2-Methylmaleate + H2O (R03896, EC 4.2.1.35). Catalysed by 3-isopropylmalate/(R)-2-methylmalate dehydratase large subunit: R50912_21625; 3-isopropylmalate/(R)-2-methylmalate dehydratase small subunit: R50912_21620.
Step 3: 2-Methylmaleate => D-erythro-3-Methylmalate. 2-Methylmaleate + H2O <=> D-erythro-3-Methylmalate (R03898, EC 4.2.1.35). Catalysed by 3-isopropylmalate/(R)-2-methylmalate dehydratase large subunit: R50912_21625; 3-isopropylmalate/(R)-2-methylmalate dehydratase small subunit: R50912_21620.
Step 4: D-erythro-3-Methylmalate => 2-Oxobutanoate. 2-Oxobutanoate + CO2 + NADH + H+ <=> D-erythro-3-Methylmalate + NAD+ (R00994, EC 1.1.1.85). Catalysed by 3-isopropylmalate dehydrogenase: R50912_07060.

Further reactions:
- L-Aspartate => 4-Phospho-L-aspartate. ATP + L-Aspartate <=> ADP + 4-Phospho-L-aspartate (R00480, EC 2.7.2.4). Catalysed by aspartate kinase: R50912_19720, R50912_22845.
- 4-Phospho-L-aspartate => L-Aspartate 4-semialdehyde. L-Aspartate 4-semialdehyde + Orthophosphate + NADP+ <=> 4-Phospho-L-aspartate + NADPH + H+ (R02291, EC 1.2.1.11). Catalysed by aspartate-semialdehyde dehydrogenase: R50912_15325.
- 2-Oxoglutarate => Succinyl-CoA. 2-Oxoglutarate + CoA + NAD+ <=> Succinyl-CoA + CO2 + NADH + H+ (R08549, EC 1.2.1.105). Catalysed by 2-oxoglutarate dehydrogenase E1 component: R50912_02070; dihydrolipoyl dehydrogenase: R50912_18825, R50912_22625; 2-oxoglutarate dehydrogenase E2 component (dihydrolipoamide succinyltransferase): R50912_02065.
- 2-Oxoadipate => Glutaryl-CoA. 2-Oxoadipate + CoA + NAD+ <=> Glutaryl-CoA + CO2 + NADH + H+ (R01933, EC 1.2.1.-). Catalysed by dihydrolipoyl dehydrogenase: R50912_18825, R50912_22625; 2-oxoglutarate dehydrogenase E2 component (dihydrolipoamide succinyltransferase): R50912_02065.
- 2-Oxoadipate <=> L-2-Aminoadipate. L-2-Aminoadipate + 2-Oxoglutarate <=> 2-Oxoadipate + L-Glutamate (R01939, EC 2.6.1.39). Catalysed by 2-aminoadipate transaminase: R50912_09845, R50912_25650.
- Pyruvate => Acetyl-CoA. Pyruvate + CoA + NAD+ <=> Acetyl-CoA + CO2 + NADH + H+ (R00209, EC 1.2.1.104). Catalysed by pyruvate dehydrogenase E1 component subunit alpha: R50912_18840; pyruvate dehydrogenase E1 component subunit beta: R50912_18835; dihydrolipoyl dehydrogenase: R50912_18825, R50912_22625; pyruvate dehydrogenase E2 component (dihydrolipoyllysine-residue acetyltransferase): R50912_18830.
- Pyruvate => Acetyl-CoA. 2 Reduced ferredoxin + Acetyl-CoA + CO2 + 2 H+ <=> 2 Oxidized ferredoxin + Pyruvate + CoA (R01196, EC 1.2.7.1). Catalysed by pyruvate ferredoxin oxidoreductase alpha subunit: R50912_06570, R50912_19330; pyruvate ferredoxin oxidoreductase gamma subunit: R50912_06565.
- 3-Methyl-2-oxobutanoic acid => 2-Methylpropanoyl-CoA. 3-Methyl-2-oxobutanoic acid + CoA + NAD+ <=> 2-Methylpropanoyl-CoA + CO2 + NADH + H+ (R01210, EC 1.2.1.25). Catalysed by 2-oxoisovalerate dehydrogenase E1 component subunit alpha: R50912_22620; 2-oxoisovalerate dehydrogenase E1 component subunit beta: R50912_22615; dihydrolipoyl dehydrogenase: R50912_18825, R50912_22625; 2-oxoisovalerate dehydrogenase E2 component (dihydrolipoyl transacylase): R50912_22610.
- 2-Oxobutanoate => Propanoyl-CoA. 2 Oxidized ferredoxin + 2-Oxobutanoate + CoA <=> 2 Reduced ferredoxin + Propanoyl-CoA + CO2 + 2 H+ (R01199, EC 1.2.7.1). Catalysed by pyruvate ferredoxin oxidoreductase alpha subunit: R50912_06570, R50912_19330; pyruvate ferredoxin oxidoreductase gamma subunit: R50912_06565.
- 2-Oxobutanoate <=> (S)-2-Aminobutanoate. (S)-2-Aminobutanoate + 2-Oxoglutarate <=> 2-Oxobutanoate + L-Glutamate (R10991, EC 2.6.1.42). Catalysed by branched-chain amino acid aminotransferase: R50912_26850.
- 2-Oxobutanoate <=> (S)-2-Aminobutanoate. L-Alanine + 2-Oxobutanoate <=> Pyruvate + (S)-2-Aminobutanoate (R10992, EC 2.6.1.44). Catalysed by alanine-glyoxylate transaminase / (R)-3-amino-2-methylpropionate-pyruvate transaminase: R50912_02590.
- (S)-3-Methyl-2-oxopentanoic acid => (S)-2-Methylbutanoyl-CoA. (S)-3-Methyl-2-oxopentanoic acid + CoA + NAD+ <=> (S)-2-Methylbutanoyl-CoA + CO2 + NADH + H+ (R03171, EC 1.2.1.25). Catalysed by 2-oxoisovalerate dehydrogenase E1 component subunit alpha: R50912_22620; 2-oxoisovalerate dehydrogenase E1 component subunit beta: R50912_22615; dihydrolipoyl dehydrogenase: R50912_18825, R50912_22625; 2-oxoisovalerate dehydrogenase E2 component (dihydrolipoyl transacylase): R50912_22610.
- alpha-Isopropylmalate => (2R,3S)-3-Isopropylmalate. (2R,3S)-3-Isopropylmalate <=> alpha-Isopropylmalate (R10170, EC 4.2.1.33). Catalysed by 3-isopropylmalate/(R)-2-methylmalate dehydratase large subunit: R50912_21625; 3-isopropylmalate/(R)-2-methylmalate dehydratase small subunit: R50912_21620.
- (2R,3S)-3-Isopropylmalate => 4-Methyl-2-oxopentanoate. (2R,3S)-3-Isopropylmalate + NAD+ <=> 4-Methyl-2-oxopentanoate + CO2 + NADH + H+ (R10052, EC 1.1.1.85). Catalysed by 3-isopropylmalate dehydrogenase: R50912_07060.
- 4-Methyl-2-oxopentanoate <=> L-Leucine. L-Leucine + 2-Oxoglutarate <=> 4-Methyl-2-oxopentanoate + L-Glutamate (R01090, EC 2.6.1.42). Catalysed by branched-chain amino acid aminotransferase: R50912_26850.
- 4-Methyl-2-oxopentanoate => 3-Methylbutanoyl-CoA. 4-Methyl-2-oxopentanoate + CoA + NAD+ <=> 3-Methylbutanoyl-CoA + CO2 + NADH + H+ (R01651, EC 1.2.1.25). Catalysed by 2-oxoisovalerate dehydrogenase E1 component subunit alpha: R50912_22620; 2-oxoisovalerate dehydrogenase E1 component subunit beta: R50912_22615; dihydrolipoyl dehydrogenase: R50912_18825, R50912_22625; 2-oxoisovalerate dehydrogenase E2 component (dihydrolipoyl transacylase): R50912_22610.
- L-Alanine <=> Pyruvate. L-Alanine + Glyoxylate <=> Pyruvate + Glycine (R00369, EC 2.6.1.44, 2.6.1.-). Catalysed by alanine-glyoxylate transaminase / (R)-3-amino-2-methylpropionate-pyruvate transaminase: R50912_02590; 2-aminoadipate transaminase: R50912_09845, R50912_25650.
- 2-(2'-Methylthio)ethylmalic acid <=> 3-(2'-Methylthio)ethylmalic acid (R08620, EC 4.2.1.170). Catalysed by 3-isopropylmalate/(R)-2-methylmalate dehydratase large subunit: R50912_21625.
- Links 2-Oxo-5-methylthiopentanoic acid and Homomethionine. 2-Oxo-5-methylthiopentanoic acid + L-Amino acid <=> Homomethionine + 2-Oxo acid (R08622, EC 2.6.1.-). Catalysed by branched-chain amino acid aminotransferase: R50912_26850.
- 2-(3'-Methylthio)propylmalic acid <=> 3-(3'-Methylthio)propylmalic acid (R08624, EC 4.2.1.170). Catalysed by 3-isopropylmalate/(R)-2-methylmalate dehydratase large subunit: R50912_21625.
- Links 2-Oxo-6-methylthiohexanoic acid and Dihomomethionine. 2-Oxo-6-methylthiohexanoic acid + L-Amino acid <=> Dihomomethionine + 2-Oxo acid (R08626, EC 2.6.1.-). Catalysed by branched-chain amino acid aminotransferase: R50912_26850.
- 2-(4'-Methylthio)butylmalic acid <=> 3-(4'-Methylthio)butylmalic acid (R08628, EC 4.2.1.170). Catalysed by 3-isopropylmalate/(R)-2-methylmalate dehydratase large subunit: R50912_21625.
- 2-(5'-Methylthio)pentylmalic acid <=> 3-(5'-Methylthio)pentylmalic acid (R08634, EC 4.2.1.170). Catalysed by 3-isopropylmalate/(R)-2-methylmalate dehydratase large subunit: R50912_21625.
- 2-(6'-Methylthio)hexylmalic acid <=> 3-(6'-Methylthio)hexylmalic acid (R08641, EC 4.2.1.170). Catalysed by 3-isopropylmalate/(R)-2-methylmalate dehydratase large subunit: R50912_21625.
- 2-(7'-Methylthio)heptylmalic acid <=> 3-(7'-Methylthio)heptylmalic acid (R08645, EC 4.2.1.170). Catalysed by 3-isopropylmalate/(R)-2-methylmalate dehydratase large subunit: R50912_21625.

Modules complete in this genome:
- Valine/isoleucine biosynthesis, pyruvate => valine / 2-oxobutanoate => isoleucine (M00019)
- Ornithine biosynthesis, glutamate => ornithine (M00028)
- Citrate cycle, first carbon oxidation, oxaloacetate => 2-oxoglutarate (M00010)
- Citrate cycle, second carbon oxidation, 2-oxoglutarate => oxaloacetate (M00011)
- Leucine biosynthesis, 2-oxoisovalerate => 2-oxoisocaproate (M00432)
- Pyruvate oxidation, pyruvate => acetyl-CoA (M00307)
